One subsystem of KBase model GCF_000018405.1, a genome-scale metabolic model of Desulfosudis oleivorans Hxd3: 15 reactions and 9 genes.
The model file names no subsystems; reactions are grouped by the subsystem or pathway that their identifiers have in BiGG, VMH, KEGG or MetaCyc, so a group may be only a fragment of its pathway.

1. 5,6,7,8-tetrahydrobiopterin:NAD+ oxidoreductase, EC 1.5.1.34, 1.6.99.7
   NADH + H+ + Dihydrobiopterin ⇌ NAD + Tetrahydrobiopterin  (cytosol)
   Genes: DOLE_RS15280

2. 5,6,7,8-tetrahydrobiopterin:NADP+ oxidoreductase, EC 1.5.1.34
   NADPH + H+ + Dihydrobiopterin ⇌ NADP + Tetrahydrobiopterin  (cytosol)
   Genes: DOLE_RS15280

3. chorismate:L-glutamine aminotransferase, EC 2.6.1.85
   L-Glutamine + Chorismate ⇌ L-Glutamate + ADC  (cytosol)
   Genes: DOLE_RS05630 or DOLE_RS08065 or DOLE_RS05625

4. 7,8-dihydropteroate:L-glutamate ligase (ADP-forming), EC 6.3.2.12, 6.3.2.17
   ATP + L-Glutamate + Dihydropteroate → ADP + Phosphate + H+ + Dihydrofolate  (cytosol)
   Genes: DOLE_RS02360

5. Tetrahydrofolate:L-glutamate gamma-ligase (ADP-forming), EC 6.3.2.17
   ATP + L-Glutamate + Tetrahydrofolate → ADP + Phosphate + H+ + THF-L-glutamate  (cytosol)
   Genes: DOLE_RS02360

6. 4-amino-4-deoxychorismate pyruvate-lyase, EC 4.1.3.38
   ADC → Pyruvate + H+ + ABEE  (cytosol)
   Genes: DOLE_RS05625

7. 2-amino-4-hydroxy-6-hydroxymethyl-7,8-dihydropteridine-diphosphate:4-aminobenzoate 2-amino-4-hydroxydihydropteridine-6-methenyltransferase, EC 2.5.1.15
   ABEE + 2-Amino-4-hydroxy-6-hydroxymethyl-7-8-dihydropteridinediphosphate → PPi + H+ + Dihydropteroate  (cytosol)
   Genes: DOLE_RS15670

8. 2-amino-4-hydroxy-6-hydroxymethyl-7,8-dihydropteridine:4-aminobenzoate 2-amino-4-hydroxydihydropteridine-6-methenyltransferase, EC 2.5.1.15
   ABEE + 6-hydroxymethyl dihydropterin ⇌ H2O + Dihydropteroate  (cytosol)
   Genes: DOLE_RS15670

9. GTP 8,9-hydrolase, EC 3.5.4.16
   H2O + GTP → Formamidopyrimidine nucleoside triphosphate  (cytosol)
   Genes: DOLE_RS11435

10. formamidopyrimidine nucleoside triphosphate amidohydrolase, EC 3.5.4.16
   H2O + Formamidopyrimidine nucleoside triphosphate ⇌ Formate + H+ + 2,5-Diaminopyrimidine nucleoside triphosphate  (cytosol)
   Genes: DOLE_RS11435

11. 2,5-Diaminopyrimidine nucleoside triphosphate mutase, EC 3.5.4.16
   2,5-Diaminopyrimidine nucleoside triphosphate ⇌ 2,5-Diamino-6-(5'-triphosphoryl-3',4'-trihydroxy-2'-oxopentyl)- amino-4-oxopyrimidine  (cytosol)
   Genes: DOLE_RS11435

12. 2-Amino-4-hydroxy-6-(erythro-1,2,3-trihydroxypropyl) dihydropteridine triphosphate hydrolase, EC 3.5.4.16
   2,5-Diamino-6-(5'-triphosphoryl-3',4'-trihydroxy-2'-oxopentyl)- amino-4-oxopyrimidine → H2O + 7,8-Dihydroneopterin 3'-triphosphate  (cytosol)
   Genes: DOLE_RS11435

13. 2-Amino-4-hydroxy-6-(erythro-1,2,3-trihydroxypropyl) dihydropteridine triphosphate phosphohydrolase (alkaline optimum), EC 3.1.3.1
   3 H2O + 7,8-Dihydroneopterin 3'-triphosphate → 3 Phosphate + 3 H+ + Dihydroneopterin  (cytosol)
   Genes: DOLE_RS00220

14. 2-amino-4-hydroxy-6-(D-erythro-1,2,3-trihydroxypropyl)-7,8-dihydropteridine glycolaldehyde-lyase, EC 4.1.2.25
   Dihydroneopterin → Glycolaldehyde + 6-hydroxymethyl dihydropterin  (cytosol)

15. ATP:2-amino-4-hydroxy-6-hydroxymethyl-7,8-dihydropteridine 6'-pyrophosphotransferase, EC 2.7.6.3
   ATP + 6-hydroxymethyl dihydropterin ⇌ AMP + H+ + 2-Amino-4-hydroxy-6-hydroxymethyl-7-8-dihydropteridinediphosphate  (cytosol)
   Genes: DOLE_RS12770

Genes: DOLE_RS15670, DOLE_RS11435, DOLE_RS12770, DOLE_RS00220, DOLE_RS15280, DOLE_RS05625, DOLE_RS05630, DOLE_RS08065, DOLE_RS02360

Subsystem: Folate biosynthesis